AGORA2 Enterococcus faecium 504: Fructose and mannose metabolism
Organism: Enterococcus faecium 504
20 reactions and 33 genes.

- ATP + Erythritol ⇌ ADP + D-Erythritol 4-phosphate in the cytosol. ATP:erythritol 4-phosphotransferase, encoded by WP_002294668.1 or HMPREF1347_RS07225.
- ATP + L-fucose → ADP + L-Fucose 1-phosphate + H+ in the cytosol. Fucokinase (EC 2.7.1.52), encoded by HMPREF1347_RS13335 or HMPREF1347_RS13720 or WP_025478323.1 or HMPREF1347_RS15090 or WP_002297537.1. MetaNetX MNXR99595.
- D-Mannitol 1-phosphate + NAD+ ⇌ D-Fructose 6-phosphate + H+ + NADH in the cytosol. mannitol-1-phosphate 5-dehydrogenase (EC 1.1.1.17), encoded by (WP_002318658.1 or HMPREF1347_RS05265) or (WP_002318658.1 or HMPREF1347_RS05265). MetaNetX MNXR83262.
- ADP + D-Fructose 6-phosphate ⇌ AMP + D-Fructose 1,6-bisphosphate + H+ in the cytosol. ADP:D-fructose-6-phosphate 1-phosphotransferase, encoded by HMPREF1347_RS07500 or WP_002376173.1.
- D-Fructose 6-phosphate + ITP(3-) ⇌ D-Fructose 1,6-bisphosphate + H+ + IDP(3-) in the cytosol. ITP:D-fructose-6-phosphate 1-phosphotransferase, encoded by HMPREF1347_RS07445 or HMPREF1347_RS12205 or HMPREF1347_RS07775 or E6A31_RS02690 [WP_002293834.1].
- D-Fructose 6-phosphate + phosphate → Acetyl phosphate + D-Erythrose 4-phosphate + H2O in the cytosol. D-Fructose-6-phosphate D-erythrose-4-phosphate-lyase (EC 4.1.2.22), encoded by HMPREF1347_RS15945. MetaNetX MNXR84793.
- D-Mannose 6-phosphate ⇌ D-Fructose 6-phosphate in the cytosol. Mannose-6-Phosphate Isomerase (EC 5.3.1.8), encoded by HMPREF1347_RS05225 or HMPREF1347_RS08280 or WP_002287262.1. KEGG R01819; MetaNetX MNXR101382.
- NAD+ + D-Sorbitol 6-phosphate ⇌ D-Fructose 6-phosphate + H+ + NADH in the cytosol. sorbitol-6-phosphate dehydrogenase (EC 1.1.1.140), encoded by (WP_002299273.1 or HMPREF1347_RS09610) or (WP_002299273.1 or HMPREF1347_RS09610). MetaNetX MNXR84172.
- D-Fructose 6-phosphate + UTP → D-Fructose 1,6-bisphosphate + H+ + UDP in the cytosol. UTP:D-Fructose-6-Phosphate 1-Phosphotransferase, encoded by E6A31_RS02690 [WP_002293834.1] or HMPREF1347_RS12205 or HMPREF1347_RS07775 or HMPREF1347_RS07445. MetaNetX MNXR105312.
- D-Mannitol + NAD+ ⇌ H+ + D-Mannose + NADH in the cytosol. mannitol:NAD+ 1-oxidoreductase, encoded by WP_002376620.1.
- ATP + D-Mannose → ADP + H+ + D-Mannose 6-phosphate in the cytosol. Hexokinase (D-Mannose:ATP) (EC 2.7.1.1, 2.7.1.7), no gene assigned. Rhea 11031; KEGG R01326; MetaNetX MNXR95795.
- D-Mannose 1-phosphate ⇌ D-Mannose 6-phosphate in the cytosol. Phosphomannomutase (EC 5.4.2.8), encoded by HMPREF1347_RS15665. Rhea 11143; KEGG R01818; MetaNetX MNXR101729.
- L-Rhamnulose 1-phosphate ⇌ Dihydroxyacetone phosphate + (S)-lactaldehyde in the cytosol. Rhamnulose-1-phosphate aldolase (EC 4.1.2.19), encoded by HMPREF1347_RS15945. MetaNetX MNXR84117.
- D-Fructose 1-phosphate ⇌ Dihydroxyacetone phosphate + D-Glyceraldehyde in the cytosol. D-Fructose 1-Phosphate D-Glyceraldehyde-3-Phosphate-Lyase (EC 4.1.2.13), encoded by HMPREF1347_RS07150 or HMPREF1347_RS04570. Rhea 30854; KEGG R02568; MetaNetX MNXR99460.
- ATP + D-Glyceraldehyde → ADP + Glyceraldehyde 3-phosphate + H+ in the cytosol. Triokinase (EC 2.7.1.28), encoded by HMPREF1347_RS09195 or E6A31_RS02790 [WP_002289891.1] or HMPREF1347_RS07675. KEGG R01059; MetaNetX MNXR104940.
- H2O + NAD+ + Salicylaldehyde ⇌ 2 H+ + NADH + Salicylic acid, o-Hydroxybenzoic acid in the cytosol. salicylaldehyde:NAD+ oxidoreductase, encoded by E6A31_RS02070 [WP_002286873.1] or HMPREF1347_RS15485.
- D-glucose ⇌ D-Fructose in the cytosol. xylose isomerase (EC 5.3.1.5), encoded by HMPREF1347_RS10925 or E6A31_RS08105 [WP_002288574.1]. MetaNetX MNXR93649.
- ATP + D-Fructose → ADP + D-Fructose 6-phosphate + H+ in the cytosol. Hexokinase (D-Fructose:ATP) (EC 2.7.1.1, 2.7.1.4), no gene assigned. KEGG R00867; MetaNetX MNXR100614.
- ATP + D-Fructose → ADP + D-Fructose 1-phosphate + H+ in the cytosol. Ketohexokinase (EC 2.7.1.3), encoded by HMPREF1347_RS10685. Rhea 18148; KEGG R00866; MetaNetX MNXR100936.
- D-Tagatose 6-phosphate + UTP ⇌ H+ + D-Tagatose 1,6-biphosphate + UDP in the cytosol. UTP:D-Tagatose 6-phosphate 1-phosphotransferase, encoded by HMPREF1347_RS07775 or HMPREF1347_RS12205 or E6A31_RS02690 [WP_002293834.1] or HMPREF1347_RS07445.